v4.1.2 (Halion1/dFBA-Y.lipo): Reactions with no subsystem (part 2 of 3)
Organism: Yarrowia lipolytica
671 reactions and 183 genes.

reaction | equation | compartment | EC | gene rule | PMID
y000782: nicotinamide N-methyltransferase | nicotinamide + S-adenosyl-L-methionine => 1-methylnicotinamide + S-adenosyl-L-homocysteine | cytoplasm | 2.1.1.- | YALI0A09636g | 12736687
y001256: S-adenosyl-L-methionine transport | S-adenosyl-L-methionine [cytoplasm] <=> S-adenosyl-L-methionine [mitochondrion] | several | - | YALI0C19195g | 14609944
y003547: S-adenosyl-L-methionine transport, cytoplasm-ER membrane | S-adenosyl-L-methionine [cytoplasm] <=> S-adenosyl-L-methionine [endoplasmic reticulum membrane] | several | - | - | -
y001257: S-methylmethionine permease | H+ [extracellular] + S-methyl-L-methionine [extracellular] => H+ [cytoplasm] + S-methyl-L-methionine [cytoplasm] | several | - | YALI0B16522g or YALI0B19800g or YALI0C09889g | -
y001258: sodium proton antiporter | H+ [extracellular] + sodium [cytoplasm] <=> H+ [cytoplasm] + sodium [extracellular] | several | - | YALI0C00759g or YALI0E02156g | -
y001260: spermidine transport | H+ [cytoplasm] + spermidine [extracellular] <=> H+ [extracellular] + spermidine [cytoplasm] | several | - | YALI0A15576g or YALI0B04202g or YALI0B16522g or YALI0B19492g or YALI0B19800g or YALI0C07678g or YALI0C09889g or YALI0C15807g or YALI0C17237g or YALI0E10219g or YALI0F07062g or YALI0F19866g | 17218313, 9920864
y000331: deoxyhypusine synthase, cytosolic/mitochondrial | H2O [cytoplasm] + spermidine [cytoplasm] + ubiquinone-6 [mitochondrion] => 4-aminobutanal [cytoplasm] + trimethylenediamine [cytoplasm] + ubiquinol-6 [mitochondrion] | several | 2.5.1.46 | YALI0B00726g | -
y001607: 4-aminobutanal transport | 4-aminobutanal [cytoplasm] <=> 4-aminobutanal [mitochondrion] | several | - | - | -
y001261: spermidine transport | H+ [vacuole] + spermidine [cytoplasm] <=> H+ [cytoplasm] + spermidine [vacuole] | several | - | YALI0A15576g or YALI0F07062g | 11171066
y001262: spermine transport | H+ [cytoplasm] + spermine [extracellular] <=> H+ [extracellular] + spermine [cytoplasm] | several | - | YALI0A15576g or YALI0B21142g or YALI0F07062g | 9920864
y001263: spermine transport | H+ [vacuole] + spermine [cytoplasm] <=> H+ [cytoplasm] + spermine [vacuole] | several | - | YALI0A15576g or YALI0B21142g or YALI0F07062g | 11171066
y001266: sulfate uniport | sulphate [extracellular] => sulphate [cytoplasm] | several | - | YALI0B17930g | -
y001268: taurine transport | taurine [cytoplasm] <=> taurine [extracellular] | several | - | - | 8293962
y001269: thiamine diphosphate transport | TDP [cytoplasm] => TDP [mitochondrion] | several | - | YALI0F20262g | 12411483
y001270: thiamine transport | H+ [extracellular] + thiamine [extracellular] => H+ [cytoplasm] + thiamine [cytoplasm] | several | - | YALI0D19756g | -
y001271: UDPgalactose transport | UDP-D-galactose [cytoplasm] => UDP-D-galactose [Golgi] | several | - | YALI0E22957g | 11284009
y001272: uracil transport | H+ [extracellular] + uracil [extracellular] => H+ [cytoplasm] + uracil [cytoplasm] | several | - | YALI0D05621g | -
y001095: yUMP synthetase | ribose-5-phosphate + uracil <=> H2O + pseudouridine 5'-phosphate | cytoplasm | 5.4.99.-, 5.4.99.25, 5.4.99.44, 5.4.99.45 | YALI0C12749g or YALI0D25234g or YALI0F18216g | -
y001273: urea transport | 2 H+ [extracellular] + urea [extracellular] <=> 2 H+ [cytoplasm] + urea [cytoplasm] | several | - | YALI0B04202g or YALI0C15807g | -
y001274: uridine transport | H+ [extracellular] + uridine [extracellular] => H+ [cytoplasm] + uridine [cytoplasm] | several | - | YALI0D05621g | 10827169
y001275: UTP transport | FMN [mitochondrion] + H+ [cytoplasm] + UMP [mitochondrion] + UTP [cytoplasm] => FMN [cytoplasm] + H+ [mitochondrion] + UMP [cytoplasm] + UTP [mitochondrion] | several | - | YALI0F05500g | 16844075
y002089: UMP transport | UMP [cytoplasm] <=> UMP [nucleus] | several | - | - | -
y001276: UTP/UMP antiport | 2 H+ [cytoplasm] + UMP [mitochondrion] + UTP [cytoplasm] => 2 H+ [mitochondrion] + UMP [cytoplasm] + UTP [mitochondrion] | several | - | YALI0F05500g | 16194150
y001277: water diffusion | H2O [extracellular] <=> H2O [cytoplasm] | several | - | YALI0F01210g | 9765289
y001543: (1-3)-beta-D-glucan transport | (1-3)-beta-D-glucan [cell envelope] <=> (1-3)-beta-D-glucan [cytoplasm] | several | - | - | -
y001562: 1D-myo-inositol 1-phosphate transport | 1D-myo-inositol 1-phosphate [endoplasmic reticulum] <=> 1D-myo-inositol 1-phosphate [cytoplasm] | several | - | - | -
y001567: 2-dehydro-3-deoxy-D-arabino-heptonate7-phohsphate transport | 7-phospho-2-dehydro-3-deoxy-D-arabino-heptonic acid [cytoplasm] <=> 7-phospho-2-dehydro-3-deoxy-D-arabino-heptonic acid [mitochondrion] | several | - | - | -
y001568: 2-dehydropantoate transport | 2-dehydropantoate [cytoplasm] <=> 2-dehydropantoate [mitochondrion] | several | - | - | -
y001573: 2-isopropylmalate transport | 2-isopropylmalate [cytoplasm] <=> 2-isopropylmalate [extracellular] | several | - | - | -
y001574: 2-isopropylmalate transport | 2-isopropylmalate [cytoplasm] <=> 2-isopropylmalate [mitochondrion] | several | - | - | -
y001575: 2-methyl-1-butanol transport | 2-methylbutanol [cytoplasm] <=> 2-methylbutanol [extracellular] | several | - | - | -
y001576: 2-methyl-1-butanol transport | 2-methylbutanol [cytoplasm] <=> 2-methylbutanol [mitochondrion] | several | - | - | -
y001578: 2-methylbutanal transport | 2-methylbutanal [cytoplasm] <=> 2-methylbutanal [extracellular] | several | - | - | -
y001579: 2-methylbutanal transport | 2-methylbutanal [cytoplasm] <=> 2-methylbutanal [mitochondrion] | several | - | - | -
y001582: 2-methylpropanal transport | isobutyraldehyde [cytoplasm] <=> isobutyraldehyde [extracellular] | several | - | - | -
y001583: 2-methylpropanal transport | isobutyraldehyde [cytoplasm] <=> isobutyraldehyde [mitochondrion] | several | - | - | -
y001585: 2-oxobutanoate transporter | 2-oxobutanoate [cytoplasm] <=> 2-oxobutanoate [mitochondrion] | several | - | - | -
y001590: 2-phenylethanol transport | 2-phenylethanol [extracellular] <=> 2-phenylethanol [cytoplasm] | several | - | - | -
y001591: 2-phenylethanol transport | 2-phenylethanol [mitochondrion] <=> 2-phenylethanol [cytoplasm] | several | - | - | -
y001595: 3-carboxy-4-methyl-2-oxopentanoate transport | (2S)-2-isopropyl-3-oxosuccinate [cytoplasm] <=> (2S)-2-isopropyl-3-oxosuccinate [mitochondrion] | several | - | - | -
y001596: 3-methyl-2-oxopentanoate transport | (S)-3-methyl-2-oxopentanoate [cytoplasm] <=> (S)-3-methyl-2-oxopentanoate [mitochondrion] | several | - | - | -
y001599: 3-methylbutanal transport | 3-methylbutanal [cytoplasm] <=> 3-methylbutanal [extracellular] | several | - | - | -
y001600: 3-methylbutanal transport | 3-methylbutanal [cytoplasm] <=> 3-methylbutanal [mitochondrion] | several | - | - | -
y001601: 3-octaprenyl-4-hydroxybenzoate transport | 3-hexaprenyl-4-hydroxybenzoic acid [cytoplasm] <=> 3-hexaprenyl-4-hydroxybenzoic acid [mitochondrion] | several | - | - | -
y001609: 4-hydroxy-2-oxoglutarate transport | 4-hydroxy-2-oxoglutarate [cytoplasm] <=> 4-hydroxy-2-oxoglutarate [mitochondrion] | several | - | - | -
y001610: 4-hydroxy-2-oxoglutarate transport | 4-hydroxy-2-oxoglutarate [cytoplasm] <=> 4-hydroxy-2-oxoglutarate [peroxisome] | several | - | - | -
y001611: 4-hydroxybenzoate transport | 4-hydroxybenzoate [cytoplasm] <=> 4-hydroxybenzoate [mitochondrion] | several | - | - | -
y001628: 7,8-diaminononanoate transport | 7,8-diaminononanoate [extracellular] <=> 7,8-diaminononanoate [cytoplasm] | several | - | - | -
y001632: acetaldehyde transport | acetaldehyde [mitochondrion] <=> acetaldehyde [cytoplasm] | several | - | - | -
y001633: acetaldehyde transport | acetaldehyde [extracellular] <=> acetaldehyde [cytoplasm] | several | - | - | -
y001638: acetylcarnitine transport | O-acetylcarnitine [peroxisome] => O-acetylcarnitine [cytoplasm] | several | - | - | -
y001644: ADP transport | ADP [cytoplasm] <=> ADP [nucleus] | several | - | - | -
y001645: ADP transport | ADP [cytoplasm] <=> ADP [endoplasmic reticulum] | several | - | - | -
y001656: AMP transport | AMP [nucleus] <=> AMP [cytoplasm] | several | - | - | -
y001660: ATP diffusion | ATP [cytoplasm] <=> ATP [nucleus] | several | - | - | -
y001661: ATP transport | ATP [cytoplasm] <=> ATP [endoplasmic reticulum] | several | - | - | -
y001664: bicarbonate formation | CO2 + H2O <=> H+ + bicarbonate | mitochondrion | - | - | -
y001665: bicarbonate formation | H2O + CO2 <=> H+ + bicarbonate | nucleus | - | - | -
y001669: bicarbonate transport | bicarbonate [cytoplasm] <=> bicarbonate [nucleus] | several | - | - | -
y001667: bicarbonate formation | CO2 + H2O <=> bicarbonate + H+ | cytoplasm | - | - | -
y001668: bicarbonate formation | H2O + CO2 <=> H+ + bicarbonate | extracellular | - | - | -
y001676: ceramide transport | ceramide-1 (C24) [Golgi] <=> ceramide-1 (C24) [endoplasmic reticulum] | several | - | - | -
y000260: ceramide-1 hydroxylase (24C) | ceramide-1 (C24) + H+ + NADPH + oxygen => ceramide-2' (C24) + H2O + NADP(+) | endoplasmic reticulum | 1.-.-.- | YALI0F12749g | 18296751, 9368039
y001121: ceramide-2' (sphinganine:n-C24:0OH) transport | ceramide-2' (C24) [endoplasmic reticulum] <=> ceramide-2' (C24) [Golgi] | several | - | - | 12484746
y001963: NADP(+) transport | NADP(+) [cytoplasm] <=> NADP(+) [endoplasmic reticulum] | several | - | - | -
y001677: ceramide transport | ceramide-2 (C24) [Golgi] <=> ceramide-2 (C24) [endoplasmic reticulum] | several | - | - | -
y000267: ceramide-3 synthase (24C) | ceramide-2 (C24) + H+ + NADPH + oxygen => ceramide-3 (C24) + H2O + NADP(+) | endoplasmic reticulum | 1.-.-.- | YALI0F12749g | 18296751, 9368039
y000269: ceramide-4 synthase (24C) | ceramide-3 (C24) + H+ + NADPH + oxygen => ceramide-4 (C24) + H2O + NADP(+) | endoplasmic reticulum | 1.-.-.- | YALI0F12749g | 18296751, 9368039
y001678: ceramide transport | ceramide-4 (C24) [Golgi] <=> ceramide-4 (C24) [endoplasmic reticulum] | several | - | - | -
y001123: ceramide-3 (Phytosphingosine:n-C24:0OH) transport | ceramide-3 (C24) [endoplasmic reticulum] <=> ceramide-3 (C24) [Golgi] | several | - | - | 12484746
y001679: ceramide transport | ceramide-1 (C26) [Golgi] <=> ceramide-1 (C26) [endoplasmic reticulum] | several | - | - | -
y000262: ceramide-1 hydroxylase (26C) | ceramide-1 (C26) + H+ + NADPH + oxygen => ceramide-2' (C26) + H2O + NADP(+) | endoplasmic reticulum | 1.-.-.- | YALI0F12749g | 18296751, 9368039
y001122: ceramide-2' (sphinganine:n-C26:0OH) transport | ceramide-2' (C26) [endoplasmic reticulum] <=> ceramide-2' (C26) [Golgi] | several | - | - | 12484746
y001680: ceramide transport | ceramide-2 (C26) [Golgi] <=> ceramide-2 (C26) [endoplasmic reticulum] | several | - | - | -
y000268: ceramide-3 synthase (26C) | ceramide-2 (C26) + H+ + NADPH + oxygen => ceramide-3 (C26) + H2O + NADP(+) | endoplasmic reticulum | 1.-.-.- | YALI0F12749g | 18296751, 9368039
y000270: ceramide-4 synthase (26C) | ceramide-3 (C26) + H+ + NADPH + oxygen => ceramide-4 (C26) + H2O + NADP(+) | endoplasmic reticulum | 1.-.-.- | YALI0F12749g | 18296751, 9368039
y001681: ceramide transport | ceramide-4 (C26) [Golgi] <=> ceramide-4 (C26) [endoplasmic reticulum] | several | - | - | -
y001124: ceramide-3 (Phytosphingosine:n-C26:0OH) transport | ceramide-3 (C26) [endoplasmic reticulum] <=> ceramide-3 (C26) [Golgi] | several | - | - | 12484746
y001686: citrate transport | citrate [extracellular] <=> citrate [cytoplasm] | several | - | - | -
y001112: AKG transporter, mitochonrial | 2-oxoglutarate [cytoplasm] + citrate [mitochondrion] <=> 2-oxoglutarate [mitochondrion] + citrate [cytoplasm] | several | - | YALI0B10736g | 20371607
y001099: 2-oxoadipate and 2-oxoglutarate transport | 2-oxoadipic acid [mitochondrion] + 2-oxoglutarate [cytoplasm] <=> 2-oxoadipic acid [cytoplasm] + 2-oxoglutarate [mitochondrion] | several | - | YALI0D02629g | 16844075, 11013234
y002132: oxoglutarate/malate exchange | (S)-malate [cytoplasm] + 2-oxoglutarate [mitochondrion] => (S)-malate [mitochondrion] + 2-oxoglutarate [cytoplasm] | several | - | YALI0D02629g | 16844075
y001126: citrate transport | (S)-malate [mitochondrion] + citrate [cytoplasm] <=> (S)-malate [cytoplasm] + citrate [mitochondrion] | several | - | YALI0F26323g | -
y001226: malate transport | (S)-malate [cytoplasm] + phosphate [mitochondrion] => (S)-malate [mitochondrion] + phosphate [cytoplasm] | several | - | YALI0B03344g | -
y001652: alpha-ketoglutarate/malate transporter | 2-oxoglutarate [cytoplasm] + (S)-malate [extracellular] <=> (S)-malate [cytoplasm] + 2-oxoglutarate [extracellular] | several | - | - | -
y001901: L-malate transport | (S)-malate [extracellular] <=> (S)-malate [cytoplasm] | several | - | YALI0E32901g or YALI0C15488g | -
y001930: malate/oxaloacetate shuttle | (S)-malate [peroxisome] + oxaloacetate [cytoplasm] <=> (S)-malate [cytoplasm] + oxaloacetate [peroxisome] | several | - | - | -
y001588: 2-oxoglutarate transport | 2-oxoglutarate [extracellular] <=> 2-oxoglutarate [cytoplasm] | several | - | - | -
y001029: taurine dioxygenase | 2-oxoglutarate + oxygen + taurine => aminoacetaldehyde + CO2 + H+ + succinate + sulphite | cytoplasm | 1.14.11.- | YALI0F22825g | 10482536
y001264: succinate transport | phosphate [mitochondrion] + succinate [cytoplasm] => phosphate [cytoplasm] + succinate [mitochondrion] | several | - | YALI0C15488g | -
y001265: succinate-fumarate transport | fumarate [mitochondrion] + succinate [cytoplasm] => fumarate [cytoplasm] + succinate [mitochondrion] | several | - | YALI0E34672g | 9395087
y001796: formate transport | fumarate [extracellular] <=> fumarate [cytoplasm] | several | - | - | -
y002057: succinate transport | succinate [extracellular] <=> succinate [cytoplasm] | several | - | YALI0C15488g | -
y001267: sulfite transport | sulphite [cytoplasm] => sulphite [extracellular] | several | - | YALI0E24167g | 10870099
y001587: 2-oxoglutarate transport | 2-oxoglutarate [cytoplasm] <=> 2-oxoglutarate [nucleus] | several | - | - | -
y001647: AKG transporter, peroxisome | 2-oxoglutarate [cytoplasm] <=> 2-oxoglutarate [peroxisome] | several | - | - | -
y001127: citrate transport | citrate [cytoplasm] + phosphoenolpyruvate [mitochondrion] <=> citrate [mitochondrion] + phosphoenolpyruvate [cytoplasm] | several | - | YALI0F26323g | -
y001128: citrate transport | citrate [cytoplasm] + isocitrate [mitochondrion] <=> citrate [mitochondrion] + isocitrate [cytoplasm] | several | - | YALI0F26323g | -
y001691: CO2 transport | CO2 [cytoplasm] <=> CO2 [endoplasmic reticulum] | several | - | - | -
y001694: CO2 transport | CO2 [nucleus] <=> CO2 [cytoplasm] | several | - | - | -
y001695: CO2 transport | CO2 [cytoplasm] <=> CO2 [peroxisome] | several | - | - | -
y001696: CO2 transport | CO2 [cytoplasm] <=> CO2 [mitochondrion] | several | - | - | -
y001697: CO2 transport | CO2 [cytoplasm] <=> CO2 [extracellular] | several | - | - | -
y001698: coenzyme A transport | CoA [cytoplasm] <=> CoA [endoplasmic reticulum] | several | - | - | -
y001699: coenzyme A transport | CoA [cytoplasm] <=> CoA [nucleus] | several | - | - | -
y001700: coenzyme A transport | CoA [peroxisome] <=> CoA [cytoplasm] | several | - | - | -
y001703: cytidylate kinase (CMP) | ATP + CMP => ADP + CDP | cytoplasm | - | YALI0F09339g | -
y001675: CDP transport | CDP [cytoplasm] <=> CDP [nucleus] | several | - | - | -
y003539: CDP transport, cytoplasm-ER membrane | CDP [cytoplasm] <=> CDP [endoplasmic reticulum membrane] | several | - | - | -
y001704: cytidylate kinase (dCMP) | ATP + dCMP <=> ADP + dCDP | cytoplasm | - | YALI0F09339g | -
y001721: dCDP transport | dCDP [cytoplasm] <=> dCDP [nucleus] | several | - | - | -
y001707: D-arabinose transport | D-arabinose [extracellular] <=> D-arabinose [cytoplasm] | several | - | - | -
y000320: D-arabinose 1-dehydrogenase (NAD) | D-arabinose + NAD => D-arabinono-1,4-lactone + H+ + NADH | cytoplasm | 1.1.1.116 | YALI0F30811g | 17097644
y000319: D-arabinono-1,4-lactone oxidase | D-arabinono-1,4-lactone + oxygen <=> dehydro-D-arabinono-1,4-lactone + hydrogen peroxide | cytoplasm | 1.1.3.37 | YALI0A21263g | 10508108
y000321: D-arabinose 1-dehydrogenase (NADP) | D-arabinose + NADP(+) => D-arabinono-1,4-lactone + H+ + NADPH | cytoplasm | 1.1.1.117 | YALI0A15906g or YALI0B07117g or YALI0B21780g or YALI0C09119g or YALI0C13508g or YALI0D04092g or YALI0E18348g or YALI0F06974g | -
y001708: D-erythrose 4-phosphate transport | D-erythrose 4-phosphate [cytoplasm] <=> D-erythrose 4-phosphate [mitochondrion] | several | - | - | -
y001717: D-sorbitol transport | D-glucitol [extracellular] <=> D-glucitol [cytoplasm] | several | - | - | -
y001719: D-xylose transport | D-xylose [extracellular] <=> D-xylose [cytoplasm] | several | - | - | -
y001726: deamino-NAD+ diffusion | deamido-NAD(+) [cytoplasm] <=> deamido-NAD(+) [nucleus] | several | - | - | -
y001731: deoxycytidine transport | deoxycytidine [extracellular] => deoxycytidine [cytoplasm] | several | - | - | -
y001735: deoxyuridine transport | 2'-deoxyuridine [extracellular] => 2'-deoxyuridine [cytoplasm] | several | - | - | -
y001737: dGDP transport | dGDP [cytoplasm] <=> dGDP [nucleus] | several | - | - | -
y001743: dihydrofolate transport | dihydrofolic acid [cytoplasm] <=> dihydrofolic acid [mitochondrion] | several | - | - | -
y001745: dihydropteroate transport | 7,8-dihydropteroate [cytoplasm] <=> 7,8-dihydropteroate [mitochondrion] | several | - | - | -
y001746: dihydroxyacetone phosphate transport | dihydroxyacetone phosphate [mitochondrion] <=> dihydroxyacetone phosphate [cytoplasm] | several | - | - | 22672422
y003535: dihydroxyacetone phosphate transport, cytoplasm-ER membrane | dihydroxyacetone phosphate [cytoplasm] <=> dihydroxyacetone phosphate [endoplasmic reticulum membrane] | several | - | - | -
y003582: dihydroxyacetone phosphate transport, cytoplasm-lipid particle | dihydroxyacetone phosphate [cytoplasm] <=> dihydroxyacetone phosphate [lipid particle] | several | - | - | -
y001747: diphosphate transport | diphosphate [cytoplasm] <=> diphosphate [peroxisome] | several | - | - | -
y001748: dolichol phosphate transport | dolichyl phosphate [cytoplasm] <=> dolichyl phosphate [endoplasmic reticulum] | several | - | - | -
y001751: dUDP diffusion | dUDP [cytoplasm] <=> dUDP [nucleus] | several | - | - | -
y001752: dUMP transport | dUMP [cytoplasm] <=> dUMP [nucleus] | several | - | - | -
y001766: farnesyl diphosphate transport | farnesyl diphosphate [cytoplasm] <=> farnesyl diphosphate [mitochondrion] | several | - | - | -
y001777: myristate (n-C14:0) transport | myristate [extracellular] <=> myristate [cytoplasm] | several | - | - | -
y001772: fatty acid transport | myristate [cytoplasm] <=> myristate [peroxisome] | several | - | - | -
y003509: myristate transport, cytoplasm-ER membrane | myristate [cytoplasm] <=> myristate [endoplasmic reticulum membrane] | several | - | - | -
y003682: myristate transport, ER membrane-lipid particle | myristate [endoplasmic reticulum membrane] <=> myristate [lipid particle] | several | - | - | -
y001794: formate transport | formate [mitochondrion] => formate [cytoplasm] | several | - | - | -
y001795: formate transport | formate [extracellular] <=> formate [cytoplasm] | several | - | - | -
y001798: fumarate(2-) exchange | fumarate => | extracellular | - | YALI0E32901g or YALI0C15488g | -
y001801: GDP transport | GDP [Golgi] <=> GDP [cytoplasm] | several | - | - | -
y001802: GDP transport | GDP [cytoplasm] <=> GDP [nucleus] | several | - | - | -
y001805: glucose transport, vacuolar | D-glucose [cytoplasm] <=> D-glucose [vacuole] | several | - | - | -
y001809: glycerol-3-phosphate shuttle | glycerol 3-phosphate [cytoplasm] <=> glycerol 3-phosphate [mitochondrion] | several | - | - | 22672422
y003958: glycerol 3-phosphate transport, mitochondrion-mitochondrial membrane | glycerol 3-phosphate [mitochondrion] <=> glycerol 3-phosphate [mitochondrial membrane] | several | - | - | -
y001813: glycoaldehyde transport | glycolaldehyde [extracellular] <=> glycolaldehyde [cytoplasm] | several | - | - | -
y001812: glycoaldehyde transport | glycolaldehyde [cytoplasm] <=> glycolaldehyde [mitochondrion] | several | - | - | -
y001816: glyoxylate transport | glyoxylate [cytoplasm] <=> glyoxylate [extracellular] | several | - | - | -
y001817: glyoxylate transport | glyoxylate [cytoplasm] <=> glyoxylate [peroxisome] | several | - | - | -
y001823: guanosine transport | guanosine [extracellular] => guanosine [cytoplasm] | several | - | - | -
y001824: H+ diffusion | H+ [extracellular] => H+ [cytoplasm] | several | - | - | -
y001825: H+ diffusion | H+ [cytoplasm] <=> H+ [endoplasmic reticulum] | several | - | - | -
y001826: H+ diffusion | H+ [cytoplasm] <=> H+ [Golgi] | several | - | - | -
y001827: H+ diffusion | H+ [cytoplasm] <=> H+ [lipid particle] | several | - | - | -
y001829: H+ diffusion | H+ [cytoplasm] <=> H+ [nucleus] | several | - | - | -
y001830: H+ diffusion | H+ [cytoplasm] <=> H+ [peroxisome] | several | - | - | -
y001831: H+ diffusion | H+ [cytoplasm] <=> H+ [vacuole] | several | - | - | -
y001835: hexadecanoate (n-C16:0) transport | palmitate [extracellular] <=> palmitate [cytoplasm] | several | - | - | -
y001774: fatty acid transport | palmitate [cytoplasm] <=> palmitate [peroxisome] | several | - | - | -
y003510: palmitate transport, cytoplasm-ER membrane | palmitate [cytoplasm] <=> palmitate [endoplasmic reticulum membrane] | several | - | - | -
y003571: hexadecanoate (n-C16:0) transport, cytoplasm-lipid particle | palmitate [cytoplasm] <=> palmitate [lipid particle] | several | - | - | -
y003608: palmitate transport, cell envelope-cytoplasm | palmitate [cell envelope] <=> palmitate [cytoplasm] | several | - | - | -
y003678: palmitate transport, mitochondrial membrane-cytoplasm | palmitate [mitochondrial membrane] <=> palmitate [cytoplasm] | several | - | - | -
y001836: hexadecenoate (n-C16:1) transport | palmitoleate [extracellular] <=> palmitoleate [cytoplasm] | several | - | - | -
y001775: fatty acid transport | palmitoleate [cytoplasm] <=> palmitoleate [peroxisome] | several | - | - | -
y003511: palmitoleate transport, cytoplasm-ER membrane | palmitoleate [cytoplasm] <=> palmitoleate [endoplasmic reticulum membrane] | several | - | - | -
y003572: hexadecenoate (n-C16:1) transport, cytoplasm-lipid particle | palmitoleate [cytoplasm] <=> palmitoleate [lipid particle] | several | - | - | -
y003609: palmitoleate transport, cell envelope-cytoplasm | palmitoleate [cell envelope] <=> palmitoleate [cytoplasm] | several | - | - | -
y001839: hydrogen peroxide transport | hydrogen peroxide [cytoplasm] <=> hydrogen peroxide [nucleus] | several | - | - | -
y001840: hydroxymethylglutaryl-CoA transport | 3-hydroxy-3-methylglutaryl-CoA [cytoplasm] <=> 3-hydroxy-3-methylglutaryl-CoA [mitochondrion] | several | - | - | -
y001842: hypoxanthine transport | hypoxanthine [extracellular] <=> hypoxanthine [cytoplasm] | several | - | - | -
y001844: indole-3-acetaldehyde transport | indol-3-ylacetaldehyde [cytoplasm] <=> indol-3-ylacetaldehyde [mitochondrion] | several | - | - | -
y001845: indole-3-acetaldehyde transport | indol-3-ylacetaldehyde [cytoplasm] <=> indol-3-ylacetaldehyde [extracellular] | several | - | - | -
y001846: indole-3-acetate transport | indole-3-acetate [cytoplasm] <=> indole-3-acetate [mitochondrion] | several | - | - | -
y001848: inosine transport | inosine [extracellular] => inosine [cytoplasm] | several | - | - | -
y001851: IPC transport | inositol-P-ceramide A (C24) [Golgi] <=> inositol-P-ceramide A (C24) [endoplasmic reticulum] | several | - | - | -
y001852: IPC transport | inositol-P-ceramide B (C24) [Golgi] <=> inositol-P-ceramide B (C24) [endoplasmic reticulum] | several | - | - | -
y001853: IPC transport | inositol-P-ceramide B' (C24) [Golgi] <=> inositol-P-ceramide B' (C24) [endoplasmic reticulum] | several | - | - | -
y001854: IPC transport | inositol-P-ceramide C (C24) [Golgi] <=> inositol-P-ceramide C (C24) [endoplasmic reticulum] | several | - | - | -
y001855: IPC transport | inositol-P-ceramide D (C24) [Golgi] <=> inositol-P-ceramide D (C24) [endoplasmic reticulum] | several | - | - | -
y001856: IPC transport | inositol-P-ceramide A (C26) [Golgi] <=> inositol-P-ceramide A (C26) [endoplasmic reticulum] | several | - | - | -
y001857: IPC transport | inositol-P-ceramide B (C26) [Golgi] <=> inositol-P-ceramide B (C26) [endoplasmic reticulum] | several | - | - | -
y001858: IPC transport | inositol-P-ceramide B' (C26) [Golgi] <=> inositol-P-ceramide B' (C26) [endoplasmic reticulum] | several | - | - | -
y001859: IPC transport | inositol-P-ceramide C (C26) [Golgi] <=> inositol-P-ceramide C (C26) [endoplasmic reticulum] | several | - | - | -
y001860: IPC transport | inositol-P-ceramide D (C26) [Golgi] <=> inositol-P-ceramide D (C26) [endoplasmic reticulum] | several | - | - | -
y001874: L-alanine transport | L-alanine [mitochondrion] => L-alanine [cytoplasm] | several | - | - | -
y001876: L-arabinitol transport | L-arabinitol [extracellular] <=> L-arabinitol [cytoplasm] | several | - | - | -
y001877: L-arabinoase transport | L-arabinose [extracellular] <=> L-arabinose [cytoplasm] | several | - | - | -
y001882: L-carnitine transport | (R)-carnitine [mitochondrion] => (R)-carnitine [cytoplasm] | several | - | - | -
y001884: L-erythro-4-hydroxyglutamate transport | erythro-4-hydroxy-L-glutamic acid [cytoplasm] <=> erythro-4-hydroxy-L-glutamic acid [mitochondrion] | several | - | - | -
y001885: L-erythro-4-hydroxyglutamate transport | erythro-4-hydroxy-L-glutamic acid [cytoplasm] <=> erythro-4-hydroxy-L-glutamic acid [peroxisome] | several | - | - | -
y001887: L-glutamate 5-semialdehyde dehydratase | L-glutamic 5-semialdehyde <=> 1-pyrroline-5-carboxylate + H+ + H2O | cytoplasm | - | - | -
y001895: L-homoserine transport | L-homoserine [extracellular] <=> L-homoserine [cytoplasm] | several | - | - | -
y001898: L-isoleucine transport | L-isoleucine [mitochondrion] => L-isoleucine [cytoplasm] | several | - | - | -
y001908: L-sorbitol transport | L-glucitol [extracellular] <=> L-glucitol [cytoplasm] | several | - | - | -
y001910: L-sorbose transport | L-sorbose [extracellular] <=> L-sorbose [cytoplasm] | several | - | - | -
y001920: M(IP)2C transport | inositol phosphomannosylinositol phosphoceramide A (C24) [Golgi] <=> inositol phosphomannosylinositol phosphoceramide A (C24) [endoplasmic reticulum] | several | - | - | -
y001921: M(IP)2C transport | inositol phosphomannosylinositol phosphoceramide B (C24) [Golgi] <=> inositol phosphomannosylinositol phosphoceramide B (C24) [endoplasmic reticulum] | several | - | - | -
y001922: M(IP)2C transport | inositol phosphomannosylinositol phosphoceramide B' (C24) [Golgi] <=> inositol phosphomannosylinositol phosphoceramide B' (C24) [endoplasmic reticulum] | several | - | - | -
y001923: M(IP)2C transport | inositol phosphomannosylinositol phosphoceramide C (C24) [Golgi] <=> inositol phosphomannosylinositol phosphoceramide C (C24) [endoplasmic reticulum] | several | - | - | -
y001924: M(IP)2C transport | inositol phosphomannosylinositol phosphoceramide D (C24) [Golgi] <=> inositol phosphomannosylinositol phosphoceramide D (C24) [endoplasmic reticulum] | several | - | - | -
y001925: M(IP)2C transport | inositol phosphomannosylinositol phosphoceramide A (C26) [Golgi] <=> inositol phosphomannosylinositol phosphoceramide A (C26) [endoplasmic reticulum] | several | - | - | -
y001926: M(IP)2C transport | inositol phosphomannosylinositol phosphoceramide B (C26) [Golgi] <=> inositol phosphomannosylinositol phosphoceramide B (C26) [endoplasmic reticulum] | several | - | - | -
y001927: M(IP)2C transport | inositol phosphomannosylinositol phosphoceramide B' (C26) [Golgi] <=> inositol phosphomannosylinositol phosphoceramide B' (C26) [endoplasmic reticulum] | several | - | - | -
y001928: M(IP)2C transport | inositol phosphomannosylinositol phosphoceramide C (C26) [Golgi] <=> inositol phosphomannosylinositol phosphoceramide C (C26) [endoplasmic reticulum] | several | - | - | -
y001929: M(IP)2C transport | inositol phosphomannosylinositol phosphoceramide D (C26) [Golgi] <=> inositol phosphomannosylinositol phosphoceramide D (C26) [endoplasmic reticulum] | several | - | - | -
y001932: mannan transport | mannan [cytoplasm] <=> mannan [endoplasmic reticulum] | several | - | - | -
y001935: methionine transport | L-methionine [mitochondrion] => L-methionine [cytoplasm] | several | - | - | -
y001937: MIPC transport | mannosylinositol phosphorylceramide A (C24) [Golgi] <=> mannosylinositol phosphorylceramide A (C24) [endoplasmic reticulum] | several | - | - | -
y001938: MIPC transport | mannosylinositol phosphorylceramide B (C24) [Golgi] <=> mannosylinositol phosphorylceramide B (C24) [endoplasmic reticulum] | several | - | - | -
y001939: MIPC transport | mannosylinositol phosphorylceramide B' (C24) [Golgi] <=> mannosylinositol phosphorylceramide B' (C24) [endoplasmic reticulum] | several | - | - | -
y001940: MIPC transport | mannosylinositol phosphorylceramide C (C24) [Golgi] <=> mannosylinositol phosphorylceramide C (C24) [endoplasmic reticulum] | several | - | - | -
y001941: MIPC transport | mannosylinositol phosphorylceramide D (C24) [Golgi] <=> mannosylinositol phosphorylceramide D (C24) [endoplasmic reticulum] | several | - | - | -
y001942: MIPC transport | mannosylinositol phosphorylceramide A (C26) [Golgi] <=> mannosylinositol phosphorylceramide A (C26) [endoplasmic reticulum] | several | - | - | -
y001943: MIPC transport | mannosylinositol phosphorylceramide B (C26) [Golgi] <=> mannosylinositol phosphorylceramide B (C26) [endoplasmic reticulum] | several | - | - | -
y001944: MIPC transport | mannosylinositol phosphorylceramide B' (C26) [Golgi] <=> mannosylinositol phosphorylceramide B' (C26) [endoplasmic reticulum] | several | - | - | -
y001945: MIPC transport | mannosylinositol phosphorylceramide C (C26) [Golgi] <=> mannosylinositol phosphorylceramide C (C26) [endoplasmic reticulum] | several | - | - | -
y001946: MIPC transport | mannosylinositol phosphorylceramide D (C26) [Golgi] <=> mannosylinositol phosphorylceramide D (C26) [endoplasmic reticulum] | several | - | - | -
y001964: NADPH transport | NADPH [cytoplasm] <=> NADPH [endoplasmic reticulum] | several | - | - | -
y001965: NH3 transport | ammonium [cytoplasm] <=> ammonium [mitochondrion] | several | - | - | -
y001966: nicotinamide diffusion | nicotinamide [cytoplasm] <=> nicotinamide [nucleus] | several | - | - | -
y001972: NMN transport | NMN [extracellular] => NMN [cytoplasm] | several | - | - | -
y001970: NMN transport | NMN [cytoplasm] <=> NMN [nucleus] | several | - | - | -
y001971: NMN transport | NMN [cytoplasm] <=> NMN [peroxisome] | several | - | - | -
y001977: O2 transport | oxygen [cytoplasm] <=> oxygen [endoplasmic reticulum] | several | - | - | -
y001978: O2 transport | oxygen [cytoplasm] <=> oxygen [mitochondrion] | several | - | - | -
y001979: O2 transport | oxygen [extracellular] <=> oxygen [cytoplasm] | several | - | - | -
y001980: O2 transport | oxygen [cytoplasm] <=> oxygen [peroxisome] | several | - | - | -
y001981: octadecanoate (n-C18:0) transport | stearate [extracellular] <=> stearate [cytoplasm] | several | - | - | -
y001236: octadecanoate (n-C18:0) transport | stearate [cytoplasm] <=> stearate [peroxisome] | several | - | - | 8993619
y003512: stearate transport, cytoplasm-ER membrane | stearate [cytoplasm] <=> stearate [endoplasmic reticulum membrane] | several | - | - | -
y003573: octadecanoate (n-C18:0) transport, cytoplasm-lipid particle | stearate [cytoplasm] <=> stearate [lipid particle] | several | - | - | -
y003610: stearate transport, cell envelope-cytoplasm | stearate [cell envelope] <=> stearate [cytoplasm] | several | - | - | -
y003679: stearate transport, mitochondrial membrane-cytoplasm | stearate [mitochondrial membrane] <=> stearate [cytoplasm] | several | - | - | -
y001988: oxaloacetate transport | oxaloacetate [cytoplasm] <=> oxaloacetate [extracellular] | several | - | - | -
y001995: palmitoyl-CoA transport | palmitoyl-CoA [cytoplasm] <=> palmitoyl-CoA [endoplasmic reticulum] | several | - | - | -
y001996: panthetheine 4'-phosphate transport | pantetheine 4'-phosphate [cytoplasm] <=> pantetheine 4'-phosphate [mitochondrion] | several | - | - | -
y002002: phenylacetaldehyde transport | phenylacetaldehyde [cytoplasm] <=> phenylacetaldehyde [extracellular] | several | - | - | -
y002003: phenylacetaldehyde transport | phenylacetaldehyde [cytoplasm] <=> phenylacetaldehyde [mitochondrion] | several | - | - | -
y002008: phosphate transport | phosphate [cytoplasm] <=> phosphate [vacuole] | several | - | - | -
y002022: protoporphyrinogen IX transport | protoporphyrinogen [cytoplasm] <=> protoporphyrinogen [mitochondrion] | several | - | - | -
y002023: PRPP transport | PRPP [cytoplasm] <=> PRPP [mitochondrion] | several | - | - | -
y002032: pyrophosphate transport | diphosphate [cytoplasm] <=> diphosphate [mitochondrion] | several | - | - | -
y002036: quinolinate transport | quinolinate [cytoplasm] <=> quinolinate [mitochondrion] | several | - | - | -
y002037: reduced thioredoxin transport | TRX1 [cytoplasm] <=> TRX1 [peroxisome] | several | - | - | -
y002040: riboflavin transport | riboflavin [extracellular] => riboflavin [cytoplasm] | several | - | - | -
y002039: riboflavin transport | riboflavin [cytoplasm] => riboflavin [mitochondrion] | several | - | - | -
y002041: ribose transporter | D-ribose [extracellular] => D-ribose [cytoplasm] | several | - | - | -
y002053: squalene transport | squalene [cytoplasm] <=> squalene [endoplasmic reticulum] | several | - | - | -
y002054: squalene-2,3-epoxide transport | (S)-2,3-epoxysqualene [endoplasmic reticulum] <=> (S)-2,3-epoxysqualene [cytoplasm] | several | - | - | -
y002075: thymidine transport | thymidine [extracellular] => thymidine [cytoplasm] | several | - | - | -
y002079: trehalose transporter | H+ [cytoplasm] + trehalose [cytoplasm] <=> H+ [extracellular] + trehalose [extracellular] | several | - | YALI0A14212g or YALI0B00396g | 10957961
y002080: trehalose vacuolar transport | trehalose [cytoplasm] <=> trehalose [vacuole] | several | - | - | -